Cholesterol metabolism in Escherichia coli P0304777 14
Subsystem of AGORA2 Escherichia coli P0304777 14, a genome-scale metabolic model of Escherichia coli P0304777 14, version 2.01. It holds 4 reactions and 3 genes.

1. Dimethylallyltranstransferase, EC 2.5.1.1
   Dimethylallyl diphosphate + Isopentenyl diphosphate -> Geranyl diphosphate + Diphosphate  (cytosol)
   Genes: ECP030477714_RS19010 and unknown gene and ECP030477714_RS03620 and unknown gene

2. Geranyltranstransferase, EC 2.5.1.10
   Geranyl diphosphate + Isopentenyl diphosphate -> Farnesyl diphosphate + Diphosphate  (cytosol)
   Genes: unknown gene and ECP030477714_RS19010 and unknown gene and ECP030477714_RS03620

3. Farnesyltranstransferase, EC 2.5.1.29
   Farnesyl diphosphate + Isopentenyl diphosphate -> 2-trans,6-trans,10-trans-geranylgeranyl diphosphate(3-) + Diphosphate  (cytosol)
   Genes: ECP030477714_RS19010

4. Farnesyltranstransferase (Trans, Trans, Cis-Geranylgeranyl Diphosphate-Generating), EC 2.5.1.-
   Farnesyl diphosphate + Isopentenyl diphosphate -> Diphosphate + trans,trans,cis-Geranylgeranyl diphosphate  (cytosol)
   Genes: ECP030477714_RS02400